Thiamine metabolism in [Clostridium] hylemonae (metagenomic species pangenome msp_1525)
Subsystem of Gut microbiome atlas model msp_1525, a genome-scale metabolic model of [Clostridium] hylemonae (metagenomic species pangenome msp_1525). It holds 10 reactions.
The model file names no subsystems; reactions are grouped by the subsystem or pathway that their identifiers have in BiGG, VMH, KEGG or MetaCyc, so a group may be only a fragment of its pathway.

1. ATP:4-amino-5-hydroxymethyl-2-methylpyrimidine 5-phosphotransferase, EC 2.7.1.49
   ATP + Toxopyrimidine => ADP + 4-Amino-5-phosphomethyl-2-methylpyrimidine  (cytosol)

2. ATP:4-amino-2-methyl-5-phosphomethylpyrimidine phosphotransferase, EC 2.7.4.7
   ATP + 4-Amino-5-phosphomethyl-2-methylpyrimidine <=> ADP + 4-Amino-2-methyl-5-diphosphomethylpyrimidine  (cytosol)

3. 2-Methyl-4-amino-5-hydroxymethylpyrimidine-diphosphate:4-methyl-5-, EC 2.5.1.3
   H+ + 4-Methyl-5--2-phosphoethyl-thiazole + 4-Amino-2-methyl-5-diphosphomethylpyrimidine <=> PPi + Thiamine phosphate  (cytosol)

4. thiamin phosphatase, extracellular, EC 3.1.3.-, 3.1.3.2
   H2O + Thiamine phosphate => Phosphate + H+ + Thiamin  (cytosol)

5. ATP:thiamin pyrophosphotransferase, EC 2.7.6.2
   ATP + Thiamin => AMP + TPP  (cytosol)

6. Thiamin diphosphate phosphohydrolase, EC 3.6.1.15
   H2O + TPP => Phosphate + H+ + Thiamine phosphate  (cytosol)

7. ATP:thiamin pyrophosphotransferase, EC 2.7.4.15, 2.7.6.2
   ATP + TPP <=> ADP + Thiamin triphosphate  (cytosol)

8. ATP:4-methyl-5-(2-hydroxyethyl)-thiazole 2-phosphotransferase, EC 2.7.1.50
   ATP + 4-Methyl-5--2-hydroxyethyl-thiazole => ADP + 4-Methyl-5--2-phosphoethyl-thiazole  (cytosol)

9. 1-Deoxy-D-xylulose-5-phosphate pyruvate-lyase (carboxylating), EC 2.2.1.7
   Pyruvate + H+ + Glyceraldehyde3-phosphate => CO2 + 1-deoxy-D-xylulose5-phosphate  (cytosol)

10. L-cysteine:[ThiI] sulfurtransferase, EC 2.8.1.7
   L-Cysteine + C15811 <=> L-Alanine + C15812  (cytosol)